Carbon metabolism - Psychroflexus torquis
KEGG pathway ptq01200
Organism: Psychroflexus torquis (Prokaryotes > Bacteria > Bacteroidota > Psychroflexus)
Genes are placed on KEGG's reference pathway by orthology. The organism may not use every step.
Class: Pathway map

Citrate cycle (TCA cycle, Krebs cycle) (module M00009, complete in this genome):
1) Acetyl-CoA + Oxaloacetate <=> Citrate. Citrate + CoA <=> Acetyl-CoA + H2O + Oxaloacetate (R00351, EC 2.3.3.1). Catalysed by citrate synthase: P700755_000985.
2) Citrate => Isocitrate. Citrate <=> cis-Aconitate + H2O (R01325, EC 4.2.1.3). Catalysed by aconitate hydratase: P700755_003054, P700755_003821. Then: Isocitrate <=> cis-Aconitate + H2O (R01900, EC 4.2.1.3). Catalysed by aconitate hydratase: P700755_003054, P700755_003821. Alternatively: Citrate <=> Isocitrate (R01324, EC 4.2.1.3). Catalysed by aconitate hydratase: P700755_003054, P700755_003821.
3) Isocitrate => 2-Oxoglutarate. Isocitrate + NADP+ <=> Oxalosuccinate + NADPH + H+ (R01899, EC 1.1.1.42). Catalysed by isocitrate dehydrogenase: P700755_002498, P700755_003344. Then: Oxalosuccinate <=> 2-Oxoglutarate + CO2 (R00268, EC 1.1.1.42). Catalysed by isocitrate dehydrogenase: P700755_002498, P700755_003344. Alternatively: Isocitrate + NADP+ <=> 2-Oxoglutarate + CO2 + NADPH + H+ (R00267, EC 1.1.1.42). Catalysed by isocitrate dehydrogenase: P700755_002498, P700755_003344.
4) 2-Oxoglutarate + Enzyme N6-(lipoyl)lysine => [Dihydrolipoyllysine-residue succinyltransferase] S-succinyldihydrolipoyllysine. 2-Oxoglutarate + Thiamin diphosphate <=> 3-Carboxy-1-hydroxypropyl-ThPP + CO2 (R00621, EC 1.2.4.2). Catalysed by 2-oxoglutarate dehydrogenase E1 component: P700755_002441. Then: 3-Carboxy-1-hydroxypropyl-ThPP + Enzyme N6-(lipoyl)lysine <=> [Dihydrolipoyllysine-residue succinyltransferase] S-succinyldihydrolipoyllysine + Thiamin diphosphate (R03316, EC 1.2.4.2). Catalysed by 2-oxoglutarate dehydrogenase E1 component: P700755_002441. Alternatively: 2-Oxoglutarate + Enzyme N6-(lipoyl)lysine <=> [Dihydrolipoyllysine-residue succinyltransferase] S-succinyldihydrolipoyllysine + CO2 (R01700, EC 1.2.4.2). Catalysed by 2-oxoglutarate dehydrogenase E1 component: P700755_002441.
5) [Dihydrolipoyllysine-residue succinyltransferase] S-succinyldihydrolipoyllysine => Succinyl-CoA + Enzyme N6-(dihydrolipoyl)lysine. Succinyl-CoA + Enzyme N6-(dihydrolipoyl)lysine <=> CoA + [Dihydrolipoyllysine-residue succinyltransferase] S-succinyldihydrolipoyllysine (R02570, EC 2.3.1.61). Catalysed by 2-oxoglutarate dehydrogenase E2 component (dihydrolipoamide succinyltransferase): P700755_000789, P700755_002442, P700755_003187.
6) Enzyme N6-(dihydrolipoyl)lysine => Enzyme N6-(lipoyl)lysine. Enzyme N6-(dihydrolipoyl)lysine + NAD+ <=> Enzyme N6-(lipoyl)lysine + NADH + H+ (R07618, EC 1.8.1.4). Catalysed by dihydrolipoyl dehydrogenase: P700755_003260, P700755_003352.
7) Succinyl-CoA <=> Succinate. ATP + Succinate + CoA <=> ADP + Orthophosphate + Succinyl-CoA (R00405, EC 6.2.1.5). Catalysed by succinyl-CoA synthetase alpha subunit: P700755_003870; succinyl-CoA synthetase beta subunit: P700755_003101.
8) Succinate <=> Fumarate. Quinone + Succinate <=> Hydroquinone + Fumarate (R02164, EC 1.3.5.1). Catalysed by succinate dehydrogenase flavoprotein subunit: P700755_002052; succinate dehydrogenase iron-sulfur subunit: P700755_002053; succinate dehydrogenase cytochrome b subunit: P700755_002051.
9) Fumarate <=> (S)-Malate. (S)-Malate <=> Fumarate + H2O (R01082, EC 4.2.1.2). Catalysed by fumarate hydratase, class II: P700755_000508.
10) (S)-Malate <=> Oxaloacetate. (S)-Malate + NAD+ <=> Oxaloacetate + NADH + H+ (R00342, EC 1.1.1.37). Catalysed by malate dehydrogenase: P700755_002629.

Glycolysis, core module involving three-carbon compounds (module M00002, complete in this genome):
1) Glycerone phosphate <=> D-Glyceraldehyde 3-phosphate. D-Glyceraldehyde 3-phosphate <=> Glycerone phosphate (R01015, EC 5.3.1.1). Catalysed by triosephosphate isomerase (TIM): P700755_003601.
2) D-Glyceraldehyde 3-phosphate <=> 3-Phospho-D-glyceroyl phosphate. D-Glyceraldehyde 3-phosphate + Orthophosphate + NAD+ <=> 3-Phospho-D-glyceroyl phosphate + NADH + H+ (R01061, EC 1.2.1.12). Catalysed by glyceraldehyde 3-phosphate dehydrogenase (phosphorylating): P700755_000107, P700755_003349, P700755_003515.
3) 3-Phospho-D-glyceroyl phosphate <=> 3-Phospho-D-glycerate. ATP + 3-Phospho-D-glycerate <=> ADP + 3-Phospho-D-glyceroyl phosphate (R01512, EC 2.7.2.3). Catalysed by phosphoglycerate kinase: P700755_001887.
4) 3-Phospho-D-glycerate <=> 2-Phospho-D-glycerate. 2-Phospho-D-glycerate <=> 3-Phospho-D-glycerate (R01518, EC 5.4.2.11, 5.4.2.12). Catalysed by 2,3-bisphosphoglycerate-dependent phosphoglycerate mutase: P700755_000542; 2,3-bisphosphoglycerate-independent phosphoglycerate mutase: P700755_000607.
5) 2-Phospho-D-glycerate <=> Phosphoenolpyruvate. 2-Phospho-D-glycerate <=> Phosphoenolpyruvate + H2O (R00658, EC 4.2.1.11). Catalysed by enolase 1/2/3: P700755_000986.
6) Phosphoenolpyruvate => Pyruvate. ATP + Pyruvate <=> ADP + Phosphoenolpyruvate (R00200, EC 2.7.1.40). Catalysed by pyruvate kinase: P700755_002072.

Pentose phosphate pathway, non-oxidative phase, fructose-6P => ribose-5P (module M00007, complete in this genome):
1) D-Fructose 6-phosphate + D-Glyceraldehyde 3-phosphate <=> D-Erythrose 4-phosphate + D-Xylulose 5-phosphate (R01067, EC 2.2.1.1). Catalysed by transketolase: P700755_002610, P700755_002611.
2) D-Erythrose 4-phosphate + D-Fructose 6-phosphate <=> Sedoheptulose 7-phosphate + D-Glyceraldehyde 3-phosphate. Sedoheptulose 7-phosphate + D-Glyceraldehyde 3-phosphate <=> D-Erythrose 4-phosphate + D-Fructose 6-phosphate (R08575, EC 2.2.1.2). Catalysed by transaldolase: P700755_000503.
3) Sedoheptulose 7-phosphate + D-Glyceraldehyde 3-phosphate <=> D-Ribose 5-phosphate + D-Xylulose 5-phosphate (R01641, EC 2.2.1.1). Catalysed by transketolase: P700755_002610, P700755_002611.
4) D-Xylulose 5-phosphate <=> D-Ribulose 5-phosphate. D-Ribulose 5-phosphate <=> D-Xylulose 5-phosphate (R01529, EC 5.1.3.1). Catalysed by ribulose-phosphate 3-epimerase: P700755_003105.
5) D-Ribulose 5-phosphate <=> D-Ribose 5-phosphate. D-Ribose 5-phosphate <=> D-Ribulose 5-phosphate (R01056, EC 5.3.1.6). Catalysed by ribose 5-phosphate isomerase B: P700755_001882.

Glyoxylate cycle (module M00012, complete in this genome):
1) Acetyl-CoA + Oxaloacetate <=> Citrate. Reaction R00351 (P700755_000985), as in step 1 of module M00009.
2) Citrate => cis-Aconitate. Reaction R01325 (P700755_003054, P700755_003821), as in step 2 of module M00009.
3) cis-Aconitate => Isocitrate. Reaction R01900 (P700755_003054, P700755_003821), as in step 2 of module M00009.
4) Isocitrate => Glyoxylate. Isocitrate <=> Succinate + Glyoxylate (R00479, EC 4.1.3.1). Catalysed by isocitrate/methylisocitrate lyase: P700755_000203.
5) Acetyl-CoA + Glyoxylate <=> (S)-Malate. (S)-Malate + CoA <=> Acetyl-CoA + H2O + Glyoxylate (R00472, EC 2.3.3.9). Catalysed by malate synthase: P700755_000204.
6) (S)-Malate <=> Oxaloacetate. Reaction R00342 (P700755_002629), as in step 10 of module M00009.

Glycine cleavage system (module M00621, complete in this genome):
1) Glycine + Lipoylprotein <=> [Protein]-S8-aminomethyldihydrolipoyllysine + CO2 (R03425, EC 1.4.4.2). Catalysed by glycine cleavage system P protein (glycine dehydrogenase): P700755_002528.
2) [Protein]-S8-aminomethyldihydrolipoyllysine + Tetrahydrofolate <=> Dihydrolipoylprotein + 5,10-Methylenetetrahydrofolate + Ammonia (R04125, EC 2.1.2.10). Catalysed by glycine cleavage system T protein (aminomethyltransferase): P700755_000191.
3) Dihydrolipoylprotein => Lipoylprotein. Dihydrolipoylprotein + NAD+ <=> Lipoylprotein + NADH + H+ (R03815, EC 1.8.1.4). Catalysed by dihydrolipoyl dehydrogenase: P700755_003260, P700755_003352.
4) From the substrate of step 2: Glycine + Tetrahydrofolate => Ammonia + 5,10-Methylenetetrahydrofolate. Glycine + Tetrahydrofolate + NAD+ <=> 5,10-Methylenetetrahydrofolate + Ammonia + CO2 + NADH + H+ (R01221, EC 1.4.1.27). Catalysed by glycine cleavage system P protein (glycine dehydrogenase): P700755_002528; dihydrolipoyl dehydrogenase: P700755_003260, P700755_003352; glycine cleavage system T protein (aminomethyltransferase): P700755_000191; glycine cleavage system H protein: P700755_002176.

Reductive pentose phosphate cycle (Calvin cycle) (module M00165, partly present):
1) CO2 + D-Ribulose 1,5-bisphosphate => 3-Phospho-D-glycerate. Reaction R00024. No gene is listed for this step.
2) 3-Phospho-D-glycerate <=> 3-Phospho-D-glyceroyl phosphate. Reaction R01512 (P700755_001887), as in step 3 of module M00002.
3) 3-Phospho-D-glyceroyl phosphate <=> D-Glyceraldehyde 3-phosphate. Reaction R01061 (P700755_000107, P700755_003349, P700755_003515), as in step 2 of module M00002.
4) D-Glyceraldehyde 3-phosphate <=> Glycerone phosphate. Reaction R01015 (P700755_003601), as in step 1 of module M00002.
5) D-Glyceraldehyde 3-phosphate + Glycerone phosphate <=> D-Fructose 1,6-bisphosphate. D-Fructose 1,6-bisphosphate <=> Glycerone phosphate + D-Glyceraldehyde 3-phosphate (R01068, EC 4.1.2.13). Catalysed by fructose-bisphosphate aldolase, class II: P700755_000084.
6) D-Fructose 1,6-bisphosphate => D-Fructose 6-phosphate. D-Fructose 1,6-bisphosphate + H2O <=> D-Fructose 6-phosphate + Orthophosphate (R00762, EC 3.1.3.11). Catalysed by fructose-1,6-bisphosphatase I: P700755_002467.
7) D-Fructose 6-phosphate + D-Glyceraldehyde 3-phosphate <=> D-Erythrose 4-phosphate + D-Xylulose 5-phosphate. Reaction R01067 (P700755_002610, P700755_002611), as in step 1 of module M00007.
8) D-Erythrose 4-phosphate + Glycerone phosphate => Sedoheptulose 1,7-bisphosphate. Sedoheptulose 1,7-bisphosphate <=> Glycerone phosphate + D-Erythrose 4-phosphate (R01829, EC 4.1.2.13). Catalysed by fructose-bisphosphate aldolase, class II: P700755_000084.
9) From the product of step 7: D-Erythrose 4-phosphate + D-Fructose 6-phosphate <=> Sedoheptulose 7-phosphate + D-Glyceraldehyde 3-phosphate. Reaction R08575 (P700755_000503), as in step 2 of module M00007.
10) From the product of step 8: Sedoheptulose 1,7-bisphosphate => Sedoheptulose 7-phosphate. Reaction R01845. No gene is listed for this step.
11) Sedoheptulose 7-phosphate + D-Glyceraldehyde 3-phosphate <=> D-Ribose 5-phosphate + D-Xylulose 5-phosphate. Reaction R01641 (P700755_002610, P700755_002611), as in step 3 of module M00007.
12) D-Ribose 5-phosphate <=> D-Ribulose 5-phosphate. Reaction R01056 (P700755_001882), as in step 5 of module M00007.
13) From the product of step 11: D-Xylulose 5-phosphate <=> D-Ribulose 5-phosphate. Reaction R01529 (P700755_003105), as in step 4 of module M00007.
14) D-Ribulose 5-phosphate => D-Ribulose 1,5-bisphosphate. Reaction R01523. No gene is listed for this step.

Glycolysis (Embden-Meyerhof pathway), glucose => pyruvate (module M00001, partly present):
1) alpha-D-Glucose => alpha-D-Glucose 6-phosphate. Reaction R01786 or R02189 or R09085. No gene is listed for this step.
2) alpha-D-Glucose 6-phosphate <=> D-Fructose 6-phosphate (R13199, EC 5.3.1.9). Catalysed by glucose-6-phosphate isomerase: P700755_003517.
3) D-Fructose 6-phosphate => D-Fructose 1,6-bisphosphate. ATP + D-Fructose 6-phosphate <=> ADP + D-Fructose 1,6-bisphosphate (R00756, EC 2.7.1.11). Catalysed by 6-phosphofructokinase 1: P700755_003514.
4) D-Fructose 1,6-bisphosphate <=> Glycerone phosphate + D-Glyceraldehyde 3-phosphate. Reaction R01068 (P700755_000084), as in step 5 of module M00165.
5) Glycerone phosphate <=> D-Glyceraldehyde 3-phosphate. Reaction R01015 (P700755_003601), as in step 1 of module M00002.
6) D-Glyceraldehyde 3-phosphate <=> 3-Phospho-D-glyceroyl phosphate. Reaction R01061 (P700755_000107, P700755_003349, P700755_003515), as in step 2 of module M00002.
7) 3-Phospho-D-glyceroyl phosphate <=> 3-Phospho-D-glycerate. Reaction R01512 (P700755_001887), as in step 3 of module M00002.
8) 3-Phospho-D-glycerate <=> 2-Phospho-D-glycerate. Reaction R01518 (P700755_000542, P700755_000607), as in step 4 of module M00002.
9) 2-Phospho-D-glycerate <=> Phosphoenolpyruvate. Reaction R00658 (P700755_000986), as in step 5 of module M00002.
10) Phosphoenolpyruvate => Pyruvate. Reaction R00200 (P700755_002072), as in step 6 of module M00002.

Propanoyl-CoA metabolism, propanoyl-CoA => succinyl-CoA (module M00741, partly present):
1) Propanoyl-CoA => (S)-Methylmalonyl-CoA. ATP + Propanoyl-CoA + HCO3- <=> ADP + Orthophosphate + (S)-Methylmalonyl-CoA (R01859, EC 6.4.1.3). Catalysed by propionyl-CoA carboxylase beta subunit: P700755_003251.
2) (S)-Methylmalonyl-CoA => (R)-Methylmalonyl-CoA. (R)-Methylmalonyl-CoA <=> (S)-Methylmalonyl-CoA (R02765, EC 5.1.99.1). Catalysed by methylmalonyl-CoA/ethylmalonyl-CoA epimerase: P700755_001126.
3) (R)-Methylmalonyl-CoA <=> Succinyl-CoA (R00833, EC 5.4.99.2). Catalysed by methylmalonyl-CoA mutase: P700755_003915, P700755_003916.

Serine biosynthesis, glycerate-3P => serine (module M00020, partly present):
1) 3-Phospho-D-glycerate => 3-Phosphonooxypyruvate. 3-Phospho-D-glycerate + NAD+ <=> 3-Phosphonooxypyruvate + NADH + H+ (R01513, EC 1.1.1.95). Catalysed by D-3-phosphoglycerate dehydrogenase / 2-oxoglutarate reductase: P700755_001066, P700755_001319, P700755_003849.
2) 3-Phosphonooxypyruvate => O-Phospho-L-serine. O-Phospho-L-serine + 2-Oxoglutarate <=> 3-Phosphonooxypyruvate + L-Glutamate (R04173, EC 2.6.1.52). Catalysed by phosphoserine aminotransferase: P700755_003848.
3) O-Phospho-L-serine => L-Serine. Reaction R00582. No gene is listed for this step.

Further reactions:
  Acetyl-CoA => Malonyl-CoA. ATP + Acetyl-CoA + HCO3- <=> ADP + Orthophosphate + Malonyl-CoA (R00742, EC 6.4.1.2). Catalysed by acetyl-CoA carboxylase, biotin carboxylase subunit: P700755_001984; acetyl-CoA carboxylase carboxyl transferase subunit alpha: P700755_002607; acetyl-CoA carboxylase carboxyl transferase subunit beta: P700755_000085; acetyl-CoA carboxylase biotin carboxyl carrier protein: P700755_001985.
  Crotonoyl-CoA <=> (S)-3-Hydroxybutanoyl-CoA. (S)-3-Hydroxybutanoyl-CoA <=> Crotonoyl-CoA + H2O (R03026, EC 4.2.1.150). Catalysed by short-chain-enoyl-CoA hydratase: P700755_002103.
  (S)-3-Hydroxybutanoyl-CoA <=> Acetoacetyl-CoA. (S)-3-Hydroxybutanoyl-CoA + NAD+ <=> Acetoacetyl-CoA + NADH + H+ (R01975, EC 1.1.1.35). Catalysed by 3-hydroxyacyl-CoA dehydrogenase: P700755_003621.
  Acetoacetyl-CoA <=> Acetyl-CoA. 2 Acetyl-CoA <=> CoA + Acetoacetyl-CoA (R00238, EC 2.3.1.9). Catalysed by acetyl-CoA C-acetyltransferase: P700755_000110.
  (2S)-Ethylmalonyl-CoA <=> (2R)-Ethylmalonyl-CoA (R09979, EC 5.1.99.1). Catalysed by methylmalonyl-CoA/ethylmalonyl-CoA epimerase: P700755_001126.
  Pyruvate => Oxaloacetate. ATP + Pyruvate + HCO3- <=> ADP + Orthophosphate + Oxaloacetate (R00344, EC 6.4.1.1). Catalysed by pyruvate carboxylase: P700755_001824.
  Glycine => L-Serine. 5,10-Methylenetetrahydrofolate + Glycine + H2O <=> Tetrahydrofolate + L-Serine (R00945, EC 2.1.2.1). Catalysed by glycine hydroxymethyltransferase: P700755_000499.
  Coenzyme M 7-mercaptoheptanoylthreonine-phosphate heterodisulfide => Coenzyme B + Coenzyme M. Coenzyme M 7-mercaptoheptanoylthreonine-phosphate heterodisulfide + Dihydromethanophenazine <=> Coenzyme B + Coenzyme M + Methanophenazine (R04540, EC 1.8.98.1). Catalysed by heterodisulfide reductase subunit D: P700755_003641.
  Acetate => Acetyl-CoA. ATP + Acetate + CoA <=> AMP + Diphosphate + Acetyl-CoA (R00235, EC 6.2.1.1). Catalysed by acetyl-CoA synthetase: P700755_003362.
  Formate + Tetrahydrofolate => 10-Formyltetrahydrofolate. Tetrahydrofolate + Formate + ATP <=> ADP + Orthophosphate + 10-Formyltetrahydrofolate (R00943, EC 6.3.4.3). Catalysed by formate--tetrahydrofolate ligase: P700755_002712.
  10-Formyltetrahydrofolate => 5,10-Methenyltetrahydrofolate. 5,10-Methenyltetrahydrofolate + H2O <=> 10-Formyltetrahydrofolate + H+ (R01655, EC 3.5.4.9). Catalysed by methylenetetrahydrofolate dehydrogenase (NADP+) / methenyltetrahydrofolate cyclohydrolase: P700755_003083.
  5,10-Methenyltetrahydrofolate => 5,10-Methylenetetrahydrofolate. 5,10-Methylenetetrahydrofolate + NADP+ <=> 5,10-Methenyltetrahydrofolate + NADPH (R01220, EC 1.5.1.5). Catalysed by methylenetetrahydrofolate dehydrogenase (NADP+) / methenyltetrahydrofolate cyclohydrolase: P700755_003083.
  Oxaloacetate => Phosphoenolpyruvate. ATP + Oxaloacetate <=> ADP + Phosphoenolpyruvate + CO2 (R00341, EC 4.1.1.49). Catalysed by phosphoenolpyruvate carboxykinase (ATP): P700755_001043.
  (S)-Malate <=> Pyruvate + CO2. (S)-Malate + NADP+ <=> Pyruvate + CO2 + NADPH + H+ (R00216, EC 1.1.1.40). Catalysed by malate dehydrogenase (oxaloacetate-decarboxylating)(NADP+): P700755_002173.
  L-Serine => O-Acetyl-L-serine. L-Serine + Acetyl-CoA <=> O-Acetyl-L-serine + CoA (R00586, EC 2.3.1.30). Catalysed by serine O-acetyltransferase: P700755_002084, P700755_003925.
  D-Ribose 5-phosphate <=> 5-Phospho-alpha-D-ribose 1-diphosphate. ATP + D-Ribose 5-phosphate <=> AMP + 5-Phospho-alpha-D-ribose 1-diphosphate (R01049, EC 2.7.6.1). Catalysed by ribose-phosphate pyrophosphokinase: P700755_001519.
  (Z)-But-2-ene-1,2,3-tricarboxylate <=> (2S,3R)-3-Hydroxybutane-1,2,3-tricarboxylate. (2S,3R)-3-Hydroxybutane-1,2,3-tricarboxylate <=> (Z)-But-2-ene-1,2,3-tricarboxylate + H2O (R04425, EC 4.2.1.99). Catalysed by aconitate hydratase A / 2-methylisocitrate dehydratase: P700755_003054.
  Pyruvate => Acetyl-CoA. Pyruvate + CoA + NAD+ <=> Acetyl-CoA + CO2 + NADH + H+ (R00209, EC 1.2.1.104). Catalysed by pyruvate dehydrogenase E1 component subunit alpha: P700755_002513; pyruvate dehydrogenase E1 component subunit beta: P700755_003072; dihydrolipoyl dehydrogenase: P700755_003260, P700755_003352; pyruvate dehydrogenase E2 component (dihydrolipoyllysine-residue acetyltransferase): P700755_002514.
  (S)-3-Hydroxybutanoyl-CoA <=> Acetoacetyl-CoA. (S)-3-Hydroxybutanoyl-CoA + NADP+ <=> Acetoacetyl-CoA + NADPH + H+ (R01976, EC 1.1.1.157). Catalysed by 3-hydroxybutyryl-CoA dehydrogenase: P700755_000548, P700755_000799, P700755_002669.
  D-Glyceraldehyde 3-phosphate => 3-Phospho-D-glycerate. D-Glyceraldehyde 3-phosphate + NADP+ + H2O <=> 3-Phospho-D-glycerate + NADPH + H+ (R01058, EC 1.2.1.9). Catalysed by glyceraldehyde-3-phosphate dehydrogenase (NADP+): P700755_000515.
  2-Oxoglutarate => Succinyl-CoA. 2-Oxoglutarate + CoA + NAD+ <=> Succinyl-CoA + CO2 + NADH + H+ (R08549, EC 1.2.1.105). Catalysed by 2-oxoglutarate dehydrogenase E1 component: P700755_002441; dihydrolipoyl dehydrogenase: P700755_003260, P700755_003352; 2-oxoglutarate dehydrogenase E2 component (dihydrolipoamide succinyltransferase): P700755_000789, P700755_002442, P700755_003187.
  alpha-D-Glucose 6-phosphate <=> beta-D-Fructose 6-phosphate (R02740, EC 5.3.1.9). Catalysed by glucose-6-phosphate isomerase: P700755_003517.
  L-Serine => Ammonia + Pyruvate. L-Serine <=> Pyruvate + Ammonia (R00220, EC 4.3.1.17, 4.3.1.19). Catalysed by L-serine dehydratase: P700755_000363, P700755_002873; threonine dehydratase: P700755_000063.
  D-Glucono-1,5-lactone => D-Gluconic acid. D-Glucono-1,5-lactone + H2O <=> D-Gluconic acid (R01519, EC 3.1.1.17). Catalysed by gluconolactonase: P700755_000276.

Modules complete in this genome:
  Citrate cycle, first carbon oxidation, oxaloacetate => 2-oxoglutarate (M00010)
  Citrate cycle, second carbon oxidation, 2-oxoglutarate => oxaloacetate (M00011)
  Glyoxylate cycle (M00012)
  Glycolysis, core module involving three-carbon compounds (M00002)
  PRPP biosynthesis, ribose-5P => PRPP (M00005)
  Pentose phosphate pathway, non-oxidative phase, fructose-6P => ribose-5P (M00007)
  Citrate cycle (TCA cycle, Krebs cycle) (M00009)
  Glycine cleavage system (M00621)
  Pyruvate oxidation, pyruvate => acetyl-CoA (M00307)
